Metabolic pathways - Amycolatopsis mediterranei S699 (part 8 of 10)
KEGG pathway amm01100
Organism: Amycolatopsis mediterranei S699 (Prokaryotes > Bacteria > Actinomycetota > Amycolatopsis)
Genes are placed on KEGG's reference pathway by orthology. The organism may not use every step.

[Further reactions]
Cytidine <=> Uridine. Cytidine + H2O <=> Uridine + Ammonia (R01878, EC 3.5.4.5). Catalysed by cytidine deaminase: cdd (AMES_0857).
Uracil <=> Cytosine. Cytosine + H2O <=> Uracil + Ammonia (R00974, EC 3.5.4.1). Catalysed by cytosine/creatinine deaminase: codA (AMES_1982); cytosine/creatinine deaminase: codA (AMES_2870).
Uracil <=> Pseudouridine 5'-phosphate. Uracil + D-Ribose 5-phosphate <=> Pseudouridine 5'-phosphate + H2O (R01055, EC 4.2.1.70). Catalysed by pseudouridylate synthase: AMES_2546.
CDP <=> CMP. ATP + CMP <=> ADP + CDP (R00512, EC 2.7.4.25). Catalysed by CMP/dCMP kinase: cmk (AMES_5915).
dCTP <=> dUTP. dCTP + H2O <=> dUTP + Ammonia (R02325, EC 3.5.4.13). Catalysed by dCTP deaminase: dcd (AMES_6651), dcd (AMES_9043).
dUDP <=> dUMP. ATP + dUMP <=> ADP + dUDP (R02098, EC 2.7.4.9). Catalysed by dTMP kinase: tmk.
L-Lysine <=> (3S)-3,6-Diaminohexanoate (R00461, EC 5.4.3.2). Catalysed by lysine 2,3-aminomutase: kamA (AMES_4676).
D-Proline <=> 1-Pyrroline-2-carboxylate. D-Proline + Oxygen <=> 1-Pyrroline-2-carboxylate + Hydrogen peroxide (R02894, EC 1.4.3.3). Catalysed by D-amino-acid oxidase: AMES_2653.
L-Serine <=> D-Serine (R00589, EC 5.1.1.10). Catalysed by amino-acid racemase: AMES_7591.
L-Serine <=> Dehydroalanine. L-Serine <=> Dehydroalanine + H2O (R00590, EC 4.3.1.17). Catalysed by L-serine dehydratase: sdaA.
L-Serine <=> L-Cysteine. L-Serine + Hydrogen sulfide <=> L-Cysteine + H2O (R00891, EC 4.2.1.22). Catalysed by cystathionine beta-synthase: AMES_7985.
L-Serine <=> 5,10-Methylenetetrahydromethanopterin. L-Serine + 5,6,7,8-Tetrahydromethanopterin <=> 5,10-Methylenetetrahydromethanopterin + Glycine + H2O (R09099, EC 2.1.2.1). Catalysed by glycine hydroxymethyltransferase: glyA.
D-Glycerate <=> 2-Hydroxy-3-oxopropanoate. D-Glycerate + NAD+ <=> 2-Hydroxy-3-oxopropanoate + NADH + H+ (R01745, EC 1.1.1.60). Catalysed by 2-hydroxy-3-oxopropionate reductase: garR (AMES_4526), garR (AMES_7156).
D-Glycerate <=> 2-Hydroxy-3-oxopropanoate. D-Glycerate + NADP+ <=> 2-Hydroxy-3-oxopropanoate + NADPH + H+ (R01747, EC 1.1.1.60). Catalysed by 2-hydroxy-3-oxopropionate reductase: garR.
Chitin <=> N-Acetyl-D-glucosamine. Chitin + H2O <=> N-Acetyl-D-glucosamine + Chitin (R01206, EC 3.2.1.14). Catalysed by chitinase: AMES_0272, AMES_2440, AMES_4989, AMES_6962, AMES_7407.
Chitosan <=> D-Glucosaminide. Chitosan + H2O <=> D-Glucosaminide + Chitosan (R02833, EC 3.2.1.132). Catalysed by chitosanase: AMES_6884.
Chitin <=> Chitobiose. Chitin + H2O <=> Chitobiose + Chitin (R02334, EC 3.2.1.14). Catalysed by chitinase: AMES_0272, AMES_2440, AMES_4989, AMES_6962, AMES_7407.
Chitobiose <=> N-Acetyl-D-glucosamine. Chitobiose + H2O <=> 2 N-Acetyl-D-glucosamine (R00022, EC 3.2.1.52). Catalysed by beta-N-acetylhexosaminidase: nagZ (AMES_4313), AMES_8003, AMES_8675; hexosaminidase: nagZ, AMES_5006, AMES_5985, AMES_6576, AMES_8138.
Uroporphyrinogen I <=> Coproporphyrinogen I. Uroporphyrinogen I <=> Coproporphyrinogen I + 4 CO2 (R04972, EC 4.1.1.37). Catalysed by uroporphyrinogen decarboxylase: hemE.
Protoporphyrin <=> Magnesium protoporphyrin. ATP + Protoporphyrin + Magnesium cation + H2O <=> ADP + Orthophosphate + Magnesium protoporphyrin + 2 H+ (R03877, EC 6.6.1.1). Catalysed by magnesium chelatase subunit D: chlD (AMES_6946); magnesium chelatase subunit I: chlI (AMES_4875).
Heme <=> Heme O. Heme + H2O + trans,trans-Farnesyl diphosphate <=> Heme O + Diphosphate (R07411, EC 2.5.1.141). Catalysed by heme o synthase: cyoE (AMES_2782).
Heme O <=> Heme A. Heme O + H2O + 2 Acceptor <=> Heme A + 2 Reduced acceptor (R07412, EC 1.17.99.9). Catalysed by heme a synthase: AMES_2795.
Heme <=> Biliverdin. Heme + 6 Reduced ferredoxin + 3 Oxygen + 6 H+ <=> Biliverdin + Fe2+ + CO + 6 Oxidized ferredoxin + 3 H2O (R11579, EC 1.14.15.20). Catalysed by heme oxygenase (biliverdin-producing, ferredoxin): AMES_8347.
Hydroxyproline <=> L-1-Pyrroline-3-hydroxy-5-carboxylate. Hydroxyproline + NAD+ <=> L-1-Pyrroline-3-hydroxy-5-carboxylate + NADH + H+ (R03291, EC 1.5.1.2). Catalysed by pyrroline-5-carboxylate reductase: proC.
Hydroxyproline <=> L-1-Pyrroline-3-hydroxy-5-carboxylate. Hydroxyproline + NADP+ <=> L-1-Pyrroline-3-hydroxy-5-carboxylate + NADPH + H+ (R03293, EC 1.5.1.2). Catalysed by pyrroline-5-carboxylate reductase: proC.
L-Proline <=> D-Proline (R01255, EC 5.1.1.4). Catalysed by proline racemase: AMES_3202.
UMP <=> UTP. UTP + H2O <=> UMP + Diphosphate (R00662, EC 3.6.1.-). Catalysed by nucleoside triphosphate pyrophosphatase: maf.
UMP <=> Uridine. UMP + H2O <=> Uridine + Orthophosphate (R00963, EC 3.1.3.5). Catalysed by 5'-nucleotidase: AMES_9053; 5'-nucleotidase: nagD; 5'/3'-nucleotidase: surE.
UMP <=> Uracil. UMP + Diphosphate <=> Uracil + 5-Phospho-alpha-D-ribose 1-diphosphate (R00966, EC 2.4.2.9). Catalysed by uracil phosphoribosyltransferase: upp (AMES_0882); pyrimidine operon attenuation protein / uracil phosphoribosyltransferase: pyrR (AMES_2717).
Thiamin diphosphate <=> Thiamin monophosphate. Thiamin diphosphate + H2O <=> Thiamin monophosphate + Orthophosphate (R00615, EC 3.6.1.-). Catalysed by ribosome biogenesis GTPase / thiamine phosphate phosphatase: rsgA.
Thiamin diphosphate <=> Thiamin triphosphate. Thiamin diphosphate + ADP <=> Thiamin triphosphate + AMP (R11319, EC 2.7.4.3). Catalysed by adenylate kinase: adk.
1-Phosphatidyl-D-myo-inositol <=> Inositol 1-phosphate. 1-Phosphatidyl-D-myo-inositol + H2O <=> Inositol 1-phosphate + 1,2-Diacyl-sn-glycerol (R03332, EC 3.1.4.3). Catalysed by phospholipase C: plcC (AMES_3193), plcC (AMES_7478), plcC (AMES_8827).
Inositol 1-phosphate <=> myo-Inositol. Inositol 1-phosphate + H2O <=> myo-Inositol + Orthophosphate (R01185, EC 3.1.3.25). Catalysed by myo-inositol-1(or 4)-monophosphatase: suhB.
myo-Inositol <=> 2,4,6/3,5-Pentahydroxycyclohexanone. myo-Inositol + NAD+ <=> 2,4,6/3,5-Pentahydroxycyclohexanone + NADH + H+ (R01183, EC 1.1.1.18). Catalysed by myo-inositol 2-dehydrogenase / D-chiro-inositol 1-dehydrogenase: iolG (AMES_1876).
2,4,6/3,5-Pentahydroxycyclohexanone <=> 3D-3,5/4-Trihydroxycyclohexane-1,2-dione. 2,4,6/3,5-Pentahydroxycyclohexanone <=> 3D-3,5/4-Trihydroxycyclohexane-1,2-dione + H2O (R02782, EC 4.2.1.44). Catalysed by inosose dehydratase: iolE (AMES_1874), iolE (AMES_7141).
3D-3,5/4-Trihydroxycyclohexane-1,2-dione <=> 5-Deoxy-D-glucuronate. 3D-3,5/4-Trihydroxycyclohexane-1,2-dione + H2O <=> 5-Deoxy-D-glucuronate (R08603, EC 3.7.1.22). Catalysed by 3D-(3,5/4)-trihydroxycyclohexane-1,2-dione acylhydrolase (decyclizing): iolD (AMES_1866).
5-Deoxy-D-glucuronate <=> 2-Deoxy-5-keto-D-gluconic acid (R08503, EC 5.3.1.30). Catalysed by 5-deoxy-glucuronate isomerase: iolB (AMES_1868).
1-Phosphatidyl-D-myo-inositol <=> Phosphatidyl-myo-inositol monomannoside. GDP-D-mannose + 1-Phosphatidyl-D-myo-inositol <=> GDP + Phosphatidyl-myo-inositol monomannoside (R12038, EC 2.4.1.345). Catalysed by phosphatidyl-myo-inositol alpha-mannosyltransferase: AMES_5259.
Phosphatidyl-myo-inositol monomannoside <=> Triacylated phosphatidyl-myo-inositol monomannoside. Acyl-CoA + Phosphatidyl-myo-inositol monomannoside <=> CoA + Triacylated phosphatidyl-myo-inositol monomannoside (R12039, EC 2.3.1.265). Catalysed by phosphatidylinositol dimannoside acyltransferase: htrB (AMES_5260).
Triacylated phosphatidyl-myo-inositol monomannoside <=> Triacylated phosphatidyl-myo-inositol dimannoside. GDP-D-mannose + Triacylated phosphatidyl-myo-inositol monomannoside <=> GDP + Triacylated phosphatidyl-myo-inositol dimannoside (R12041, EC 2.4.1.346). Catalysed by phosphatidyl-myo-inositol dimannoside synthase: AMES_2188.
Triacylated phosphatidyl-myo-inositol dimannoside <=> Triacylated phosphatidyl-myo-inositol trimannoside. GDP-D-mannose + Triacylated phosphatidyl-myo-inositol dimannoside <=> GDP + Triacylated phosphatidyl-myo-inositol trimannoside (R11994, EC 2.4.1.-). Catalysed by alpha-1,6-mannosyltransferase: AMES_0513.
Phosphatidyl-myo-inositol monomannoside <=> Phosphatidyl-myo-inositol dimannoside. GDP-D-mannose + Phosphatidyl-myo-inositol monomannoside <=> GDP + Phosphatidyl-myo-inositol dimannoside (R12040, EC 2.4.1.346). Catalysed by phosphatidyl-myo-inositol dimannoside synthase: AMES_2188.
Phosphatidyl-myo-inositol dimannoside <=> Triacylated phosphatidyl-myo-inositol dimannoside. Acyl-CoA + Phosphatidyl-myo-inositol dimannoside <=> CoA + Triacylated phosphatidyl-myo-inositol dimannoside (R12042, EC 2.3.1.265). Catalysed by phosphatidylinositol dimannoside acyltransferase: htrB.
Menaquinone <=> Menaquinol. Menaquinone + H+ + NADH <=> Menaquinol + NAD+ (R02964, EC 1.6.5.2). Catalysed by NAD(P)H dehydrogenase (quinone): wrbA (AMES_6202); NAD(P)H dehydrogenase (quinone): AMES_3031, AMES_3412, AMES_6418.
4-Hydroxybenzoate <=> 4-Hydroxybenzaldehyde. 4-Hydroxybenzaldehyde + NAD+ + H2O <=> 4-Hydroxybenzoate + NADH + H+ (R01293, EC 1.2.1.28). Catalysed by benzaldehyde dehydrogenase (NAD): xylC.
4-Hydroxybenzoate <=> 3,4-Dihydroxybenzoate. 4-Hydroxybenzoate + Oxygen + NADPH + H+ <=> 3,4-Dihydroxybenzoate + NADP+ + H2O (R01298, EC 1.14.13.2). Catalysed by p-hydroxybenzoate 3-monooxygenase: pobA (AMES_0392), pobA (AMES_1283), pobA (AMES_7466).
2-Polyprenyl-6-methoxy-1,4-benzoquinone <=> 2-Polyprenyl-3-methyl-6-methoxy-1,4-benzoquinone. 2-Polyprenyl-6-methoxy-1,4-benzoquinone + S-Adenosyl-L-methionine <=> 2-Polyprenyl-3-methyl-6-methoxy-1,4-benzoquinone + S-Adenosyl-L-homocysteine (R08774). Catalysed by demethylmenaquinone methyltransferase / 2-methoxy-6-polyprenyl-1,4-benzoquinol methylase: ubiE.
Links Ubiquinol and Ubiquinone. 2 Ubiquinol + Oxygen + 4 H+ <=> 2 Ubiquinone + 2 H2O + 4 H+ (R11325, EC 7.1.1.7). Catalysed by cytochrome bd ubiquinol oxidase subunit I: cydA (AMES_0160), cydA (AMES_1049), cydA (AMES_5409); cytochrome bd ubiquinol oxidase subunit II: cydB (AMES_0161), cydB (AMES_5410).
meso-2,6-Diaminoheptanedioate <=> UDP-N-acetylmuramoyl-L-alanyl-gamma-D-glutamyl-meso-2,6-diaminopimelate. ATP + UDP-N-acetylmuramoyl-L-alanyl-D-glutamate + meso-2,6-Diaminoheptanedioate <=> ADP + Orthophosphate + UDP-N-acetylmuramoyl-L-alanyl-gamma-D-glutamyl-meso-2,6-diaminopimelate (R02788, EC 6.3.2.13). Catalysed by UDP-N-acetylmuramoyl-L-alanyl-D-glutamate--2,6-diaminopimelate ligase: murE (AMES_6166).
UDP-N-acetylmuramoyl-L-alanyl-gamma-D-glutamyl-meso-2,6-diaminopimelate <=> UDP-N-acetylmuramoyl-L-alanyl-D-glutamyl-6-carboxy-L-lysyl-D-alanyl-D-alanine. ATP + UDP-N-acetylmuramoyl-L-alanyl-gamma-D-glutamyl-meso-2,6-diaminopimelate + D-Alanyl-D-alanine <=> ADP + Orthophosphate + UDP-N-acetylmuramoyl-L-alanyl-D-glutamyl-6-carboxy-L-lysyl-D-alanyl-D-alanine (R04617, EC 6.3.2.10). Catalysed by UDP-N-acetylmuramoyl-tripeptide--D-alanyl-D-alanine ligase: murF (AMES_6165).
UDP-N-acetylmuramoyl-L-alanyl-D-glutamyl-6-carboxy-L-lysyl-D-alanyl-D-alanine <=> Undecaprenyl-diphospho-N-acetylmuramoyl-L-alanyl-D-glutamyl-meso-2,6-diaminopimeloyl-D-alanyl-D-alanine. UDP-N-acetylmuramoyl-L-alanyl-D-glutamyl-6-carboxy-L-lysyl-D-alanyl-D-alanine + di-trans,poly-cis-Undecaprenyl phosphate <=> UMP + Undecaprenyl-diphospho-N-acetylmuramoyl-L-alanyl-D-glutamyl-meso-2,6-diaminopimeloyl-D-alanyl-D-alanine (R05630, EC 2.7.8.13). Catalysed by phospho-N-acetylmuramoyl-pentapeptide-transferase: mraY (AMES_6164).
Undecaprenyl-diphospho-N-acetylmuramoyl-L-alanyl-D-glutamyl-meso-2,6-diaminopimeloyl-D-alanyl-D-alanine <=> Undecaprenyl-diphospho-N-acetylmuramoyl-(N-acetylglucosamine)-L-alanyl-D-glutamyl-meso-2,6-diaminopimeloyl-D-alanyl-D-alanine. Undecaprenyl-diphospho-N-acetylmuramoyl-L-alanyl-D-glutamyl-meso-2,6-diaminopimeloyl-D-alanyl-D-alanine + UDP-N-acetyl-alpha-D-glucosamine <=> Undecaprenyl-diphospho-N-acetylmuramoyl-(N-acetylglucosamine)-L-alanyl-D-glutamyl-meso-2,6-diaminopimeloyl-D-alanyl-D-alanine + UDP (R05032, EC 2.4.1.227). Catalysed by UDP-N-acetylglucosamine--N-acetylmuramyl-(pentapeptide) pyrophosphoryl-undecaprenol N-acetylglucosamine transferase: murG (AMES_6161).
Sucrose <=> D-Glucose + D-Fructose. Sucrose + H2O <=> D-Fructose + D-Glucose (R00801, EC 3.2.1.20). Catalysed by alpha-glucosidase: malZ (AMES_3155), malZ (AMES_6721), malZ (AMES_6814).
alpha,alpha-Trehalose <=> D-Glucose. alpha,alpha-Trehalose + Orthophosphate <=> D-Glucose + beta-D-Glucose 1-phosphate (R02727, EC 2.4.1.64). Catalysed by alpha,alpha-trehalose phosphorylase: AMES_2946.
UDP-glucose <=> alpha,alpha'-Trehalose 6-phosphate. UDP-glucose + alpha-D-Glucose 6-phosphate <=> UDP + alpha,alpha'-Trehalose 6-phosphate (R02737, EC 2.4.1.15). Catalysed by trehalose 6-phosphate synthase: otsA (AMES_8538).
Cellulose <=> Cellobiose. Cellulose + H2O <=> Cellulose + Cellobiose (R02886, EC 3.2.1.91). Catalysed by cellulose 1,4-beta-cellobiosidase: AMES_5129.
Cellobiose <=> D-Glucose. Cellobiose + H2O <=> 2 D-Glucose (R00306, EC 3.2.1.21). Catalysed by beta-glucosidase: AMES_0936, AMES_1287, bglX, AMES_3954, AMES_4296, AMES_7157, AMES_7462, AMES_8483; beta-glucosidase: bglB.
Cellulose <=> Cellodextrin. Cellulose + H2O <=> Cellulose + Cellodextrin (R11307, EC 3.2.1.4). Catalysed by endoglucanase: AMES_3885, AMES_3943, AMES_4049, AMES_5130, AMES_7271, AMES_7274, AMES_8015.
Cellodextrin <=> Cellobiose. Cellodextrin + (n-2) H2O <=> (n-2) D-Glucose + Cellobiose (R02887, EC 3.2.1.21). Catalysed by beta-glucosidase: AMES_0936, AMES_1287, bglX, AMES_3954, AMES_4296, AMES_7157, AMES_7462, AMES_8483; beta-glucosidase: bglB.
Cellodextrin <=> Cellobiose (R11308, EC 3.2.1.4, 3.2.1.91). Catalysed by endoglucanase: AMES_3885, AMES_3943, AMES_4049, AMES_5130, AMES_7271, AMES_7274, AMES_8015; cellulose 1,4-beta-cellobiosidase: AMES_5129.
beta-D-Glucoside <=> D-Glucose. beta-D-Glucoside + H2O <=> D-Glucose + ROH (R03527, EC 3.2.1.21). Catalysed by beta-glucosidase: AMES_0936, AMES_1287, bglX, AMES_3954, AMES_4296, AMES_7157, AMES_7462, AMES_8483; beta-glucosidase: bglB.
D-Glucuronolactone <=> D-Glucarate. D-Glucuronolactone + NAD+ + 2 H2O <=> D-Glucarate + NADH + H+ (R02957, EC 1.2.1.3). Catalysed by aldehyde dehydrogenase (NAD+): AMES_0878, AMES_1392, AMES_3788, AMES_7025, AMES_7101.
D-Glucarate <=> 5-Dehydro-4-deoxy-D-glucarate. D-Glucarate <=> 5-Dehydro-4-deoxy-D-glucarate + H2O (R02752, EC 4.2.1.40). Catalysed by glucarate dehydratase: gudD (AMES_5889).
5-Dehydro-4-deoxy-D-glucarate <=> 2,5-Dioxopentanoate. 5-Dehydro-4-deoxy-D-glucarate <=> 2,5-Dioxopentanoate + H2O + CO2 (R02279, EC 4.2.1.41). Catalysed by 5-dehydro-4-deoxyglucarate dehydratase: AMES_5890.
D-Glucarate <=> 2-Dehydro-3-deoxy-D-glucarate. D-Glucarate <=> 2-Dehydro-3-deoxy-D-glucarate + H2O (R08056, EC 4.2.1.40). Catalysed by glucarate dehydratase: gudD.
L-Xylulose <=> L-Xylulose 1-phosphate. ATP + L-Xylulose <=> ADP + L-Xylulose 1-phosphate (R01902, EC 2.7.1.5). Catalysed by rhamnulokinase: rhaB (AMES_4492).
L-Arabinose <=> L-Ribulose (R01761, EC 5.3.1.4). Catalysed by L-arabinose isomerase: araA (AMES_4350), araA (AMES_4491).
O-Succinyl-L-homoserine <=> 2-Oxobutanoate. O-Succinyl-L-homoserine + H2O <=> 2-Oxobutanoate + Succinate + Ammonia (R00999, EC 2.5.1.48). Catalysed by cystathionine gamma-synthase: metB.
O-Succinyl-L-homoserine <=> L-Homocysteine. O-Succinyl-L-homoserine + Hydrogen sulfide <=> L-Homocysteine + Succinate (R01288, EC 2.5.1.48). Catalysed by cystathionine gamma-synthase: metB.
Indole-3-acetaldehyde <=> Indole-3-acetate. Indole-3-acetaldehyde + NAD+ + H2O <=> Indole-3-acetate + NADH + H+ (R02678, EC 1.2.1.3). Catalysed by aldehyde dehydrogenase (NAD+): AMES_0878, AMES_1392, AMES_3788, AMES_7025, AMES_7101.
(Indol-3-yl)acetamide <=> Indole-3-acetate. (Indol-3-yl)acetamide + H2O <=> Indole-3-acetate + Ammonia (R03096, EC 3.5.1.4). Catalysed by amidase: amiE, AMES_4175.
Phenylacetyl-CoA <=> Phenylacetic acid. Phenylacetyl-CoA + H2O <=> Phenylacetic acid + CoA (R09840, EC 3.1.2.-). Catalysed by acyl-CoA thioesterase: paaI (AMES_1552).
3,4-Dihydroxy-L-phenylalanine <=> L-Tyrosine. L-Tyrosine + Hydrogen peroxide <=> 3,4-Dihydroxy-L-phenylalanine + H2O (R12611, EC 1.11.2.6). Catalysed by L-tyrosine peroxygenase: AMES_5460.
L-Formylkynurenine <=> Formylanthranilate. L-Formylkynurenine + H2O <=> Formylanthranilate + L-Alanine (R03936, EC 3.7.1.3). Catalysed by kynureninase: AMES_6304.
Anthranilate <=> L-Kynurenine. L-Kynurenine + H2O <=> Anthranilate + L-Alanine (R00987, EC 3.7.1.3). Catalysed by kynureninase: AMES_6304.
2-Aminophenol <=> 2-Aminophenoxazin-3-one. 4 2-Aminophenol + 3 Oxygen <=> 2 2-Aminophenoxazin-3-one + 6 H2O (R00074, EC 1.10.3.4). Catalysed by o-aminophenol oxidase: cotA (AMES_6289).
3-Hydroxyanthranilate <=> Cinnavalininate. 2 3-Hydroxyanthranilate + 4 Oxygen <=> Cinnavalininate + 2 Superoxide + 2 Hydrogen peroxide + 2 H+ (R02670, EC 1.11.1.21). Catalysed by catalase-peroxidase: katG.
Nicotinate D-ribonucleotide <=> Nicotinate. Nicotinate D-ribonucleotide + Diphosphate + ADP + Orthophosphate <=> Nicotinate + 5-Phospho-alpha-D-ribose 1-diphosphate + ATP + H2O + H+ (R01724, EC 6.3.4.21). Catalysed by nicotinate phosphoribosyltransferase: pncB (AMES_7601).
Nicotinate <=> Nicotinamide. Nicotinamide + H2O <=> Nicotinate + Ammonia (R01268, EC 3.5.1.19). Catalysed by nicotinamidase/pyrazinamidase: AMES_7602.
Nicotinate D-ribonucleotide <=> Deamino-NAD+. Deamino-NAD+ + H2O <=> AMP + Nicotinate D-ribonucleotide (R03004, EC 3.6.1.22). Catalysed by NAD+ diphosphatase: nudC (AMES_1145).
Nicotinate D-ribonucleotide <=> Nicotinate D-ribonucleoside. Nicotinate D-ribonucleotide + H2O <=> Nicotinate D-ribonucleoside + Orthophosphate (R03346, EC 3.1.3.5). Catalysed by 5'-nucleotidase: AMES_9053; 5'-nucleotidase: nagD; 5'/3'-nucleotidase: surE.
Nicotinate D-ribonucleoside <=> Nicotinate. Nicotinate D-ribonucleoside + Orthophosphate <=> Nicotinate + alpha-D-Ribose 1-phosphate + H+ (R02295, EC 2.4.2.1). Catalysed by purine-nucleoside phosphorylase: punA.
NAD+ <=> NADP+. ATP + NAD+ <=> ADP + NADP+ (R00104, EC 2.7.1.23). Catalysed by NAD+ kinase: AMES_4436, AMES_5943.
NAD+ <=> NADP+. NADPH + NAD+ <=> NADP+ + NADH (R00112, EC 1.6.1.1). Catalysed by NAD(P) transhydrogenase: udhA (AMES_2670).
NAD+ <=> Nicotinamide. NAD+ + Histone N6-acetyl-L-lysine + H2O <=> Nicotinamide + Histone-L-lysine + O-Acetyl-ADP-ribose + H+ (R10633, EC 2.3.1.286). Catalysed by NAD-dependent protein deacetylase/lipoamidase: AMES_5855.
NAD+ <=> Nicotinamide. NAD+ + Protein N6-acetyl-L-lysine + H2O <=> Nicotinamide + Protein lysine + O-Acetyl-ADP-ribose + H+ (R10634, EC 2.3.1.286). Catalysed by NAD-dependent protein deacetylase/lipoamidase: AMES_5855.
NAD+ <=> NADP+. NADPH + NAD+ + H+ <=> NADP+ + NADH + H+ (R13176, EC 7.1.1.1). Catalysed by proton-translocating NAD(P)+ transhydrogenase subunit alpha: pntA (AMES_2073), pntA (AMES_2074); proton-translocating NAD(P)+ transhydrogenase subunit beta: pntB (AMES_2075).
dGDP <=> dGTP. dGTP + Pyruvate <=> dGDP + Phosphoenolpyruvate (R01858, EC 2.7.1.40). Catalysed by pyruvate kinase: pyk.
dGDP <=> dGMP. ATP + dGMP <=> ADP + dGDP (R02090, EC 2.7.4.8). Catalysed by guanylate kinase: gmk.
dCDP <=> dCMP. ATP + dCMP <=> ADP + dCDP (R01665, EC 2.7.4.25). Catalysed by CMP/dCMP kinase: cmk.
Links Enzyme N6-(lipoyl)lysine + 4-Methyl-2-oxopentanoate and [Dihydrolipoyllysine-residue (2-methylpropanoyl)transferase] S-(3-methylbutanoyl)dihydrolipoyllysine. 4-Methyl-2-oxopentanoate + Enzyme N6-(lipoyl)lysine <=> [Dihydrolipoyllysine-residue (2-methylpropanoyl)transferase] S-(3-methylbutanoyl)dihydrolipoyllysine + CO2 (R01702, EC 1.2.4.4). Catalysed by 2-oxoisovalerate dehydrogenase E1 component subunit alpha: pdhA; 2-oxoisovalerate dehydrogenase E1 component subunit beta: pdhB; 2-oxoisovalerate dehydrogenase E1 component: bkdA.
GDP-mannose <=> GDP-D-mannuronate. GDP-mannose + H2O + 2 NAD+ <=> GDP-D-mannuronate + 2 NADH + 2 H+ (R00880, EC 1.1.1.132). Catalysed by GDP-mannose 6-dehydrogenase: algD (AMES_0545).
1,4-beta-D-Mannan <=> D-Mannose. 1,4-beta-D-Mannan + (n-1) H2O <=> n D-Mannose (R01332, EC 3.2.1.78). Catalysed by mannan endo-1,4-beta-mannosidase: AMES_7302.
L-Alanine <=> Pyruvate. L-Alanine + NAD+ + H2O <=> Pyruvate + Ammonia + NADH + H+ (R00396, EC 1.4.1.1). Catalysed by alanine dehydrogenase: ald (AMES_7821).
L-Alanine <=> D-Alanine (R00401, EC 5.1.1.1). Catalysed by alanine racemase: alr (AMES_0739).
2,3-Dihydroxytoluene <=> 2-Hydroxy-6-keto-2,4-heptadienoate. 2,3-Dihydroxytoluene + Oxygen <=> 2-Hydroxy-6-keto-2,4-heptadienoate (R04089, EC 1.13.11.2). Catalysed by catechol 2,3-dioxygenase: AMES_7202.
Formate <=> CO2. Formate + NAD+ <=> H+ + CO2 + NADH (R00519, EC 1.17.1.9). Catalysed by formate dehydrogenase major subunit: AMES_3170, AMES_5664; formate dehydrogenase iron-sulfur subunit: AMES_3169, AMES_5665.
Formyl-CoA + Oxalate <=> Oxalyl-CoA + Formate. Formyl-CoA + Oxalate <=> Formate + Oxalyl-CoA (R07290, EC 2.8.3.16). Catalysed by formyl-CoA transferase: AMES_4517.
L-Citrulline <=> L-Arginine. L-Arginine + H2O <=> L-Citrulline + Ammonia (R00552, EC 3.5.3.6). Catalysed by arginine deiminase: arcA (AMES_0145).
N(omega)-Hydroxyarginine <=> Nitric oxide. 2 N(omega)-Hydroxyarginine + Reduced flavodoxin + 2 Oxygen <=> 2 L-Citrulline + 2 Nitric oxide + Oxidized flavodoxin + 2 H2O (R11713, EC 1.14.14.47). Catalysed by nitric-oxide synthase, bacterial: nos (AMES_4106).
4-Guanidinobutanamide <=> 4-Guanidinobutanoate. 4-Guanidinobutanamide + H2O <=> 4-Guanidinobutanoate + Ammonia (R03180, EC 3.5.1.4). Catalysed by amidase: amiE, AMES_4175.
4-Guanidinobutanoate <=> 4-Aminobutanoate. L-Arginine + 4-Aminobutanoate <=> L-Ornithine + 4-Guanidinobutanoate (R01989, EC 2.1.4.1). Catalysed by glycine amidinotransferase: AMES_6150.
L-Arginine <=> D-Arginine (R00567, EC 5.1.1.10). Catalysed by amino-acid racemase: AMES_7591.
D-Arginine <=> 5-Guanidino-2-oxopentanoate. D-Arginine + H2O + Oxygen <=> 5-Guanidino-2-oxopentanoate + Ammonia + Hydrogen peroxide (R02923, EC 1.4.3.3). Catalysed by D-amino-acid oxidase: AMES_2653.
4-Guanidinobutanal <=> 4-Guanidinobutanoate. 4-Guanidinobutanal + NAD+ + H2O <=> 4-Guanidinobutanoate + NADH + H+ (R03177, EC 1.2.1.54). Catalysed by 4-guanidinobutyraldehyde dehydrogenase / NAD-dependent aldehyde dehydrogenase: puuC (AMES_6118).
L-Arginine <=> N(omega)-Hydroxyarginine. 2 L-Arginine + 2 Reduced flavodoxin + 2 Oxygen <=> 2 N(omega)-Hydroxyarginine + 2 Oxidized flavodoxin + 2 H2O (R11712, EC 1.14.14.47). Catalysed by nitric-oxide synthase, bacterial: nos.
L-Citrulline <=> L-Arginine. 2 L-Arginine + 3 Reduced flavodoxin + 4 Oxygen <=> 2 L-Citrulline + 2 Nitric oxide + 3 Oxidized flavodoxin + 4 H2O (R11711, EC 1.14.14.47). Catalysed by nitric-oxide synthase, bacterial: nos.
Indole <=> L-Tryptophan. L-Serine + Indole <=> L-Tryptophan + H2O (R00674, EC 4.2.1.20). Catalysed by tryptophan synthase alpha chain: trpA; tryptophan synthase beta chain: trpB; tryptophan synthase beta chain: trpB.
3-Dehydroshikimate <=> Shikimate. Shikimate + NAD+ <=> 3-Dehydroshikimate + NADH + H+ (R06847, EC 1.1.1.24). Catalysed by quinate/shikimate dehydrogenase (NAD+): aroE (AMES_4308).
Pyridoxal phosphate <=> Pyridoxamine phosphate. Pyridoxamine phosphate + H2O + Oxygen <=> Pyridoxal phosphate + Ammonia + Hydrogen peroxide (R00277, EC 1.4.3.5). Catalysed by pyridoxamine 5'-phosphate oxidase: pdxH.
D-Gluconic acid <=> D-Glucono-1,5-lactone. D-Glucono-1,5-lactone + H2O <=> D-Gluconic acid (R01519, EC 3.1.1.17). Catalysed by gluconolactonase: AMES_1789, AMES_3865.
D-Gluconic acid <=> 6-Phospho-D-gluconate. ATP + D-Gluconic acid <=> ADP + 6-Phospho-D-gluconate (R01737, EC 2.7.1.12). Catalysed by gluconokinase: gntK (AMES_1156).
O-Phospho-L-serine <=> L-Cysteine. O-Phospho-L-serine + Hydrogen sulfide <=> L-Cysteine + Orthophosphate (R07274, EC 2.5.1.47). Catalysed by cysteine synthase: cysK.
Tryptamine <=> Indole-3-acetaldehyde. Tryptamine + H2O + Oxygen <=> Indole-3-acetaldehyde + Ammonia + Hydrogen peroxide (R02173, EC 1.4.3.4). Catalysed by monoamine oxidase: AMES_3442.
Androstenedione <=> Androsta-1,4-diene-3,17-dione. Androstenedione + Acceptor <=> Androsta-1,4-diene-3,17-dione + Reduced acceptor (R09884, EC 1.3.99.4). Catalysed by 3-oxosteroid 1-dehydrogenase: AMES_1337, AMES_2492, AMES_7073.
Androsta-1,4-diene-3,17-dione <=> 9alpha-Hydroxyandrosta-1,4-diene-3,17-dione. Androsta-1,4-diene-3,17-dione + 2 Reduced ferredoxin + 2 H+ + Oxygen <=> 9alpha-Hydroxyandrosta-1,4-diene-3,17-dione + 2 Oxidized ferredoxin + H2O (R09860, EC 1.14.15.30). Catalysed by 3-ketosteroid 9alpha-monooxygenase subunit A: AMES_2491; 3-ketosteroid 9alpha-monooxygenase subunit B: AMES_2489.
3-Hydroxy-9,10-secoandrosta-1,3,5(10)-triene-9,17-dione <=> 3,4-Dihydroxy-9,10-secoandrosta-1,3,5(10)-triene-9,17-dione. 3-Hydroxy-9,10-secoandrosta-1,3,5(10)-triene-9,17-dione + Reduced FMN + Oxygen <=> 3,4-Dihydroxy-9,10-secoandrosta-1,3,5(10)-triene-9,17-dione + FMN + H2O (R09819, EC 1.14.14.12). Catalysed by 3-hydroxy-9,10-secoandrosta-1,3,5(10)-triene-9,17-dione monooxygenase: AMES_2494, AMES_7077; 3-hydroxy-9,10-secoandrosta-1,3,5(10)-triene-9,17-dione monooxygenase reductase component: AMES_2497, AMES_7078.
3,4-Dihydroxy-9,10-secoandrosta-1,3,5(10)-triene-9,17-dione <=> 3-Hydroxy-5,9,17-trioxo-4,5:9,10-disecoandrosta-1(10),2-dien-4-oate. 3,4-Dihydroxy-9,10-secoandrosta-1,3,5(10)-triene-9,17-dione + Oxygen <=> 3-Hydroxy-5,9,17-trioxo-4,5:9,10-disecoandrosta-1(10),2-dien-4-oate (R04597, EC 1.13.11.25). Catalysed by 3,4-dihydroxy-9,10-secoandrosta-1,3,5(10)-triene-9,17-dione 4,5-dioxygenase: AMES_2496.
3-Hydroxy-5,9,17-trioxo-4,5:9,10-disecoandrosta-1(10),2-dien-4-oate <=> 3-[(3aS,4S,7aS)-7a-Methyl-1,5-dioxo-octahydro-1H-inden-4-yl]propanoate. 3-Hydroxy-5,9,17-trioxo-4,5:9,10-disecoandrosta-1(10),2-dien-4-oate + H2O <=> 3-[(3aS,4S,7aS)-7a-Methyl-1,5-dioxo-octahydro-1H-inden-4-yl]propanoate + (2Z,4Z)-2-Hydroxyhexa-2,4-dienoate (R09883, EC 3.7.1.17). Catalysed by 4,5:9,10-diseco-3-hydroxy-5,9,17-trioxoandrosta-1(10),2-diene-4-oate hydrolase: mhpC (AMES_2495), AMES_7076.
3-[(3aS,4S,7aS)-7a-Methyl-1,5-dioxo-octahydro-1H-inden-4-yl]propanoate <=> 3-[(3aS,4S,7aS)-7a-Methyl-1,5-dioxo-octahydro-1H-inden-4-yl]propanoyl-CoA. ATP + 3-[(3aS,4S,7aS)-7a-Methyl-1,5-dioxo-octahydro-1H-inden-4-yl]propanoate + CoA <=> AMP + Diphosphate + 3-[(3aS,4S,7aS)-7a-Methyl-1,5-dioxo-octahydro-1H-inden-4-yl]propanoyl-CoA (R10769, EC 6.2.1.41). Catalysed by HIP---CoA ligase: AMES_3346.
Thymine <=> Thymidine. Thymidine + Orthophosphate <=> Thymine + 2-Deoxy-D-ribose 1-phosphate (R01570, EC 2.4.2.4). Catalysed by thymidine phosphorylase: deoA (AMES_0858).
Thymidine <=> dTMP. ATP + Thymidine <=> ADP + dTMP (R01567, EC 2.7.1.21). Catalysed by thymidine kinase: tdk (AMES_4668).
dTTP <=> dTMP. dTTP + H2O <=> dTMP + Diphosphate (R11323, EC 3.6.1.-). Catalysed by nucleoside triphosphate pyrophosphatase: maf.
Thymidine <=> dTMP. dTMP + H2O <=> Thymidine + Orthophosphate (R01569, EC 3.1.3.5). Catalysed by 5'-nucleotidase: AMES_9053; 5'-nucleotidase: nagD; 5'/3'-nucleotidase: surE.
7,8-Diaminononanoate <=> 8-Amino-7-(carboxyamino)nonanoate. 7,8-Diaminononanoate + CO2 <=> 8-Amino-7-(carboxyamino)nonanoate (R12933, EC 6.3.3.3). Catalysed by dethiobiotin synthetase: bioD.
3-Hydroxypimeloyl-CoA <=> 3-Oxopimeloyl-CoA. 3-Hydroxypimeloyl-CoA + NAD+ <=> 3-Oxopimeloyl-CoA + NADH + H+ (R05305, EC 1.1.1.35). Catalysed by 3-hydroxyacyl-CoA dehydrogenase / enoyl-CoA hydratase / 3-hydroxybutyryl-CoA epimerase: fadB.
3-Oxopimeloyl-CoA <=> Glutaryl-CoA. 3-Oxopimeloyl-CoA + CoA <=> Glutaryl-CoA + Acetyl-CoA (R05586, EC 2.3.1.16). Catalysed by acetyl-CoA acyltransferase: atoB, fadA.
Biotin <=> Biotinyl-5'-AMP. ATP + Biotin <=> Diphosphate + Biotinyl-5'-AMP (R01074, EC 6.3.4.15). Catalysed by BirA family transcriptional regulator, biotin operon repressor / biotin---[acetyl-CoA-carboxylase] ligase: birA (AMES_0969).
Biotinyl-5'-AMP <=> Holo-[carboxylase]. Biotinyl-5'-AMP + Apo-[carboxylase] <=> AMP + Holo-[carboxylase] (R05145, EC 6.3.4.15). Catalysed by BirA family transcriptional regulator, biotin operon repressor / biotin---[acetyl-CoA-carboxylase] ligase: birA.
(S)-Allantoin <=> (R)(-)-Allantoin (R03925, EC 5.1.99.3). Catalysed by allantoin racemase: AMES_5934.
Urea <=> Urea-1-carboxylate. ATP + Urea + HCO3- <=> ADP + Orthophosphate + Urea-1-carboxylate (R00774, EC 6.3.4.6). Catalysed by urea/guanidine carboxylase: AMES_2607.
Urea-1-carboxylate <=> CO2. Urea-1-carboxylate + H2O <=> 2 CO2 + 2 Ammonia (R00005, EC 3.5.1.54). Catalysed by allophanate hydrolase: amiE (AMES_2606).
Urea <=> HCO3-. Urea + 2 H2O <=> HCO3- + 2 Ammonia (R13420, EC 3.5.1.5). Catalysed by urease subunit alpha: ureC (AMES_8319); urease subunit beta: ureB (AMES_8320); urease subunit gamma: ureA (AMES_8321).
HCO3- <=> CO2. HCO3- + H+ <=> CO2 + H2O (R10092, EC 4.2.1.1). Catalysed by carbonic anhydrase: AMES_2192, AMES_2193, cynT (AMES_3559), cynT (AMES_8569).
ADP-glucose <=> alpha-Maltose 1-phosphate. ADP-glucose + D-Glucose 1-phosphate <=> ADP + alpha-Maltose 1-phosphate (R11530, EC 2.4.1.342). Catalysed by alpha-maltose-1-phosphate synthase: AMES_4409.
